One subsystem of blankName (saracardoso/Metabolic_Models), a genome-scale metabolic model of Homo sapiens: 4034 reactions and 586 genes (part 8 of 22).

1078. MAR05960
   histidine [extracellular] + tryptophan [cytosol] => histidine [cytosol] + tryptophan [extracellular]
   Genes: SLC7A9 and SLC7A6 and SLC3A1
   Evidence: PMID 14770309, 14770310
   MetaNetX MNXR105954 Closed in the default model.

1079. MAR05865
   histidine [cytosol] + Na+ [extracellular] + tyrosine [extracellular] => histidine [extracellular] + Na+ [cytosol] + tyrosine [cytosol]
   Genes: SLC7A6
   Evidence: PMID 14770309, 14770310
   MetaNetX MNXR105861

1080. MAR05961
   histidine [extracellular] + phenylalanine [cytosol] => histidine [cytosol] + phenylalanine [extracellular]
   Genes: SLC7A9 and SLC7A6 and SLC3A1
   Evidence: PMID 14770309, 14770310
   MetaNetX MNXR105955 Closed in the default model.

1081. MAR05875
   histidine [cytosol] + leucine [extracellular] + Na+ [extracellular] => histidine [extracellular] + leucine [cytosol] + Na+ [cytosol]
   Genes: SLC7A6
   Evidence: PMID 14770309, 14770310
   MetaNetX MNXR105871

1082. MAR05962
   histidine [extracellular] + tyrosine [cytosol] => histidine [cytosol] + tyrosine [extracellular]
   Genes: SLC7A9 and SLC7A6 and SLC3A1
   Evidence: PMID 14770309, 14770310
   MetaNetX MNXR105956 Closed in the default model.

1083. MAR05880
   histidine [cytosol] + Na+ [extracellular] + proline [extracellular] => histidine [extracellular] + Na+ [cytosol] + proline [cytosol]
   Genes: SLC7A6
   Evidence: PMID 14770309, 14770310
   MetaNetX MNXR105876

1084. MAR05963
   cysteine [cytosol] + histidine [extracellular] => cysteine [extracellular] + histidine [cytosol]
   Genes: SLC7A9 and SLC7A6 and SLC3A1
   Evidence: PMID 14770309, 14770310
   MetaNetX MNXR105957 Closed in the default model.

1085. MAR05890
   histidine [cytosol] + Na+ [extracellular] + valine [extracellular] => histidine [extracellular] + Na+ [cytosol] + valine [cytosol]
   Genes: SLC7A6
   Evidence: PMID 14770309, 14770310
   MetaNetX MNXR105886

1086. MAR05964
   histidine [extracellular] + leucine [cytosol] => histidine [cytosol] + leucine [extracellular]
   Genes: SLC7A9 and SLC7A6 and SLC3A1
   Evidence: PMID 14770309, 14770310
   MetaNetX MNXR105958 Closed in the default model.

1087. MAR05895
   histidine [cytosol] + Na+ [extracellular] + threonine [extracellular] => histidine [extracellular] + Na+ [cytosol] + threonine [cytosol]
   Genes: SLC7A6
   Evidence: PMID 14770309, 14770310
   MetaNetX MNXR105891

1088. MAR05965
   histidine [extracellular] + proline [cytosol] => histidine [cytosol] + proline [extracellular]
   Genes: SLC7A9 and SLC7A6 and SLC3A1
   Evidence: PMID 14770309, 14770310
   MetaNetX MNXR105959 Closed in the default model.

1089. MAR05905
   histidine [cytosol] + isoleucine [extracellular] + Na+ [extracellular] => histidine [extracellular] + isoleucine [cytosol] + Na+ [cytosol]
   Genes: SLC7A6
   Evidence: PMID 14770309, 14770310
   MetaNetX MNXR105901

1090. MAR05966
   asparagine [cytosol] + histidine [extracellular] => asparagine [extracellular] + histidine [cytosol]
   Genes: SLC7A9 and SLC7A6 and SLC3A1
   Evidence: PMID 14770309, 14770310
   MetaNetX MNXR105960 Closed in the default model.

1091. MAR06303
   H+ [cytosol] + histidine [cytosol] + lysine [mitochondria] => H+ [mitochondria] + histidine [mitochondria] + lysine [cytosol]
   Genes: SLC25A2
   Evidence: PMID 14598172
   MetaNetX MNXR106277 Closed in the default model.

1092. MAR06304
   histidine [mitochondria] + lysine [cytosol] + H+ [inner mitochondria] => H+ [mitochondria] + histidine [cytosol] + lysine [mitochondria]
   Genes: SLC25A2
   Evidence: PMID 14598172
   MetaNetX MNXR106285 Closed in the default model.

1093. MAR06313
   H+ [cytosol] + histidine [cytosol] + ornithine [mitochondria] => H+ [mitochondria] + histidine [mitochondria] + ornithine [cytosol]
   Genes: SLC25A15 or SLC25A2
   Evidence: PMID 14598172
   MetaNetX MNXR106284 Closed in the default model.

1094. MAR06314
   histidine [mitochondria] + ornithine [cytosol] + H+ [inner mitochondria] => H+ [mitochondria] + histidine [cytosol] + ornithine [mitochondria]
   Genes: SLC25A15 or SLC25A2
   Evidence: PMID 14598172
   MetaNetX MNXR106287 Closed in the default model.

1095. MAR06325
   histidine [cytosol] + H+ [inner mitochondria] => H+ [mitochondria] + histidine [mitochondria]
   Genes: SLC25A2
   MetaNetX MNXR100645 Closed in the default model.

1096. MAR06326
   histidine [mitochondria] + H+ [inner mitochondria] => H+ [mitochondria] + histidine [cytosol]
   Genes: SLC25A2
   Evidence: PMID 14598172, 8132483
   MetaNetX MNXR100647 Closed in the default model.

1097. MAR05105
   H+ [cytosol] + ornithine [mitochondria] => H+ [mitochondria] + ornithine [cytosol]
   Genes: SLC25A15 or SLC25A2
   Evidence: PMID 14598172, 8132483

1098. MAR05854
   Na+ [extracellular] + ornithine [cytosol] + tryptophan [extracellular] => Na+ [cytosol] + ornithine [extracellular] + tryptophan [cytosol]
   Genes: SLC7A6
   Evidence: PMID 14770309, 14770310
   MetaNetX MNXR105850

1099. MAR05940
   alanine [cytosol] + ornithine [extracellular] => alanine [extracellular] + ornithine [cytosol]
   Genes: SLC7A9 and SLC7A6 and SLC3A1
   Evidence: PMID 14770309, 14770310 Closed in the default model.

1100. MAR05859
   Na+ [extracellular] + ornithine [cytosol] + phenylalanine [extracellular] => Na+ [cytosol] + ornithine [extracellular] + phenylalanine [cytosol]
   Genes: SLC7A6
   Evidence: PMID 14770309, 14770310
   MetaNetX MNXR105855

1101. MAR05941
   glutamine [cytosol] + ornithine [extracellular] => glutamine [extracellular] + ornithine [cytosol]
   Genes: SLC7A9 and SLC7A6 and SLC3A1
   Evidence: PMID 14770309, 14770310
   MetaNetX MNXR105936 Closed in the default model.

1102. MAR05864
   Na+ [extracellular] + ornithine [cytosol] + tyrosine [extracellular] => Na+ [cytosol] + ornithine [extracellular] + tyrosine [cytosol]
   Genes: SLC7A6
   Evidence: PMID 14770309, 14770310
   MetaNetX MNXR105860

1103. MAR05942
   ornithine [extracellular] + serine [cytosol] => ornithine [cytosol] + serine [extracellular]
   Genes: SLC7A9 and SLC7A6 and SLC3A1
   Evidence: PMID 14770309, 14770310
   MetaNetX MNXR105937 Closed in the default model.

1104. MAR05874
   leucine [extracellular] + Na+ [extracellular] + ornithine [cytosol] => leucine [cytosol] + Na+ [cytosol] + ornithine [extracellular]
   Genes: SLC7A6
   Evidence: PMID 14770309, 14770310
   MetaNetX MNXR105870

1105. MAR05526
   leucine [cytosol] + tryptophan [extracellular] => leucine [extracellular] + tryptophan [cytosol]
   Genes: SLC7A5
   Evidence: PMID 14770309, 14770310
   MetaNetX MNXR105564 Closed in the default model.

1106. MAR05725
   leucine [extracellular] + Na+ [extracellular] + serine [cytosol] => leucine [cytosol] + Na+ [cytosol] + serine [extracellular]
   Genes: SLC7A6
   Evidence: PMID 14770309, 14770310
   MetaNetX MNXR105732

1107. MAR05543
   leucine [cytosol] + tyrosine [extracellular] => leucine [extracellular] + tyrosine [cytosol]
   Genes: SLC7A5
   Evidence: PMID 14770309, 14770310
   MetaNetX MNXR105574 Closed in the default model.

1108. MAR05726
   leucine [extracellular] + methionine [cytosol] + Na+ [extracellular] => leucine [cytosol] + methionine [extracellular] + Na+ [cytosol]
   Genes: SLC7A6
   Evidence: PMID 14770309, 14770310
   MetaNetX MNXR105733

1109. MAR05557
   leucine [cytosol] + proline [extracellular] => leucine [extracellular] + proline [cytosol]
   Genes: SLC7A5
   Evidence: PMID 14770309, 14770310
   MetaNetX MNXR105588 Closed in the default model.

1110. MAR05727
   leucine [extracellular] + Na+ [extracellular] + tryptophan [cytosol] => leucine [cytosol] + Na+ [cytosol] + tryptophan [extracellular]
   Genes: SLC7A6
   Evidence: PMID 14770309, 14770310
   MetaNetX MNXR105734

1111. MAR05559
   leucine [cytosol] + valine [extracellular] => leucine [extracellular] + valine [cytosol]
   Genes: SLC7A5
   Evidence: PMID 14770309, 14770310
   MetaNetX MNXR105184 Closed in the default model.

1112. MAR05728
   leucine [extracellular] + Na+ [extracellular] + phenylalanine [cytosol] => leucine [cytosol] + Na+ [cytosol] + phenylalanine [extracellular]
   Genes: SLC7A6
   Evidence: PMID 14770309, 14770310
   MetaNetX MNXR105735

1113. MAR05560
   leucine [cytosol] + threonine [extracellular] => leucine [extracellular] + threonine [cytosol]
   Genes: SLC7A5
   Evidence: PMID 14770309, 14770310
   MetaNetX MNXR105590 Closed in the default model.

1114. MAR05729
   leucine [extracellular] + Na+ [extracellular] + tyrosine [cytosol] => leucine [cytosol] + Na+ [cytosol] + tyrosine [extracellular]
   Genes: SLC7A6
   Evidence: PMID 14770309, 14770310
   MetaNetX MNXR105736

1115. MAR05640
   leucine [cytosol] + Na+ [extracellular] + serine [extracellular] => leucine [extracellular] + Na+ [cytosol] + serine [cytosol]
   Genes: SLC7A6 or SLC7A5
   Evidence: PMID 14770309, 14770310
   MetaNetX MNXR105654

1116. MAR05731
   leucine [extracellular] + Na+ [extracellular] + proline [cytosol] => leucine [cytosol] + Na+ [cytosol] + proline [extracellular]
   Genes: SLC7A6
   Evidence: PMID 14770309, 14770310
   MetaNetX MNXR105738

1117. MAR05655
   leucine [cytosol] + methionine [extracellular] + Na+ [extracellular] => leucine [extracellular] + methionine [cytosol] + Na+ [cytosol]
   Genes: SLC7A6 or SLC7A5
   Evidence: PMID 14770309, 14770310
   MetaNetX MNXR105667

1118. MAR05733
   leucine [extracellular] + Na+ [extracellular] + valine [cytosol] => leucine [cytosol] + Na+ [cytosol] + valine [extracellular]
   Genes: SLC7A6
   Evidence: PMID 14770309, 14770310
   MetaNetX MNXR105740

1119. MAR05670
   leucine [cytosol] + Na+ [extracellular] + tryptophan [extracellular] => leucine [extracellular] + Na+ [cytosol] + tryptophan [cytosol]
   Genes: SLC7A6 or SLC7A5
   Evidence: PMID 14770309, 14770310
   MetaNetX MNXR105682

1120. MAR05734
   leucine [extracellular] + Na+ [extracellular] + threonine [cytosol] => leucine [cytosol] + Na+ [cytosol] + threonine [extracellular]
   Genes: SLC7A6
   Evidence: PMID 14770309, 14770310
   MetaNetX MNXR105741

1121. MAR05685
   leucine [cytosol] + Na+ [extracellular] + phenylalanine [extracellular] => leucine [extracellular] + Na+ [cytosol] + phenylalanine [cytosol]
   Genes: SLC7A6
   Evidence: PMID 14770309, 14770310
   MetaNetX MNXR105697

1122. MAR09595
   chloride [extracellular] + leucine [extracellular] + 2 Na+ [extracellular] => chloride [cytosol] + leucine [cytosol] + 2 Na+ [cytosol]
   Genes: SLC6A9 or SLC6A14 Closed in the default model.

1123. MAR05700
   leucine [cytosol] + Na+ [extracellular] + tyrosine [extracellular] => leucine [extracellular] + Na+ [cytosol] + tyrosine [cytosol]
   Genes: SLC7A6
   Evidence: PMID 14770309, 14770310
   MetaNetX MNXR105712

1124. Leucine Transport by B0At3
   chloride [extracellular] + leucine [extracellular] + Na+ [extracellular] => chloride [cytosol] + leucine [cytosol] + Na+ [cytosol]
   Genes: CLTRN and SLC6A18 Closed in the default model.

1125. MAR05746
   leucine [cytosol] + Na+ [extracellular] + proline [extracellular] => leucine [extracellular] + Na+ [cytosol] + proline [cytosol]
   Genes: SLC7A6
   Evidence: PMID 14770309, 14770310
   MetaNetX MNXR105753

1126. Transport of 3-O-Methyldopa
   leucine [cytosol] + 3-O-methyldopa [extracellular] <=> 3-O-methyldopa [cytosol] + leucine [extracellular]
   Evidence: PMID 2095572

1127. Transport of 3-Methoxy-Tyrosine into Mitochondrial
   3-O-methyldopa [cytosol] => 3-O-methyldopa [mitochondria] Closed in the default model.

1128. MAR05087
   proline [cytosol] => proline [extracellular]
   Genes: SLC7A2 or SLC7A8 or SLC7A5 or SLC36A1 or SLC7A1 or SLC43A1 or SLC7A7 or SLC7A3 or SLC43A2
   Evidence: PMID 12930836, 16288981, 911815, 10049700, 10574970, 11389679, 11557028, 11564694, 12824232, 14574404
   MetaNetX MNXR103211 Closed in the default model.

1129. MAR05322
   Na+ [extracellular] + proline [extracellular] => Na+ [cytosol] + proline [cytosol]
   Genes: SLC6A7 or SLC6A15 or SLC38A1 or SLC38A2 or SLC38A4 or SLC6A20
   Evidence: PMID 12845534, 10823827, 11452978, 15632147
   MetaNetX MNXR103197 Closed in the default model.

1130. MAR05506
   proline [cytosol] + serine [extracellular] => proline [extracellular] + serine [cytosol]
   Genes: SLC7A5
   Evidence: PMID 14770309, 14770310
   MetaNetX MNXR105545 Closed in the default model.

1131. MAR05517
   methionine [cytosol] + proline [extracellular] => methionine [extracellular] + proline [cytosol]
   Genes: SLC7A5
   Evidence: PMID 14770309, 14770310
   MetaNetX MNXR105555 Closed in the default model.

1132. MAR05650
   methionine [extracellular] + Na+ [extracellular] + serine [cytosol] => methionine [cytosol] + Na+ [cytosol] + serine [extracellular]
   Genes: SLC7A6 or SLC7A5
   Evidence: PMID 14770309, 14770310
   MetaNetX MNXR105662

1133. MAR05512
   methionine [cytosol] + tryptophan [extracellular] => methionine [extracellular] + tryptophan [cytosol]
   Genes: SLC7A5
   Evidence: PMID 14770309, 14770310
   MetaNetX MNXR105551 Closed in the default model.

1134. MAR05651
   methionine [extracellular] + Na+ [extracellular] + tryptophan [cytosol] => methionine [cytosol] + Na+ [cytosol] + tryptophan [extracellular]
   Genes: SLC7A6 or SLC7A5
   Evidence: PMID 14770309, 14770310
   MetaNetX MNXR105663

1135. MAR05513
   methionine [cytosol] + phenylalanine [extracellular] => methionine [extracellular] + phenylalanine [cytosol]
   Genes: SLC7A5
   Evidence: PMID 14770309, 14770310
   MetaNetX MNXR105552 Closed in the default model.

1136. MAR05652
   methionine [extracellular] + Na+ [extracellular] + phenylalanine [cytosol] => methionine [cytosol] + Na+ [cytosol] + phenylalanine [extracellular]
   Genes: SLC7A6 or SLC7A5
   Evidence: PMID 14770309, 14770310
   MetaNetX MNXR105664

1137. MAR05514
   methionine [cytosol] + tyrosine [extracellular] => methionine [extracellular] + tyrosine [cytosol]
   Genes: SLC7A5
   Evidence: PMID 14770309, 14770310
   MetaNetX MNXR105553 Closed in the default model.

1138. MAR05653
   methionine [extracellular] + Na+ [extracellular] + tyrosine [cytosol] => methionine [cytosol] + Na+ [cytosol] + tyrosine [extracellular]
   Genes: SLC7A6 or SLC7A5
   Evidence: PMID 14770309, 14770310
   MetaNetX MNXR105665

1139. MAR05519
   methionine [cytosol] + valine [extracellular] => methionine [extracellular] + valine [cytosol]
   Genes: SLC7A5
   Evidence: PMID 14770309, 14770310
   MetaNetX MNXR105557 Closed in the default model.

1140. MAR05656
   methionine [extracellular] + Na+ [extracellular] + proline [cytosol] => methionine [cytosol] + Na+ [cytosol] + proline [extracellular]
   Genes: SLC7A6 or SLC7A5
   Evidence: PMID 14770309, 14770310
   MetaNetX MNXR105668

1141. MAR05520
   methionine [cytosol] + threonine [extracellular] => methionine [extracellular] + threonine [cytosol]
   Genes: SLC7A5
   Evidence: PMID 14770309, 14770310
   MetaNetX MNXR105558 Closed in the default model.

1142. MAR05658
   methionine [extracellular] + Na+ [extracellular] + valine [cytosol] => methionine [cytosol] + Na+ [cytosol] + valine [extracellular]
   Genes: SLC7A6 or SLC7A5
   Evidence: PMID 14770309, 14770310
   MetaNetX MNXR105670

1143. MAR05635
   methionine [cytosol] + Na+ [extracellular] + serine [extracellular] => methionine [extracellular] + Na+ [cytosol] + serine [cytosol]
   Genes: SLC7A6 or SLC7A5
   Evidence: PMID 14770309, 14770310
   MetaNetX MNXR105650

1144. MAR05659
   methionine [extracellular] + Na+ [extracellular] + threonine [cytosol] => methionine [cytosol] + Na+ [cytosol] + threonine [extracellular]
   Genes: SLC7A6 or SLC7A5
   Evidence: PMID 14770309, 14770310
   MetaNetX MNXR105671

1145. MAR05666
   methionine [cytosol] + Na+ [extracellular] + tryptophan [extracellular] => methionine [extracellular] + Na+ [cytosol] + tryptophan [cytosol]
   Genes: SLC7A6 or SLC7A5
   Evidence: PMID 14770309, 14770310
   MetaNetX MNXR105678

1146. MAR09597
   chloride [extracellular] + methionine [extracellular] + 2 Na+ [extracellular] => chloride [cytosol] + methionine [cytosol] + 2 Na+ [cytosol]
   Genes: SLC6A9 or SLC6A14 Closed in the default model.

1147. MAR05681
   methionine [cytosol] + Na+ [extracellular] + phenylalanine [extracellular] => methionine [extracellular] + Na+ [cytosol] + phenylalanine [cytosol]
   Genes: SLC7A6
   Evidence: PMID 14770309, 14770310
   MetaNetX MNXR105693

1148. Methionine Transport by B0At3
   chloride [extracellular] + methionine [extracellular] + Na+ [extracellular] => chloride [cytosol] + methionine [cytosol] + Na+ [cytosol]
   Genes: CLTRN and SLC6A18 Closed in the default model.

1149. MAR05696
   methionine [cytosol] + Na+ [extracellular] + tyrosine [extracellular] => methionine [extracellular] + Na+ [cytosol] + tyrosine [cytosol]
   Genes: SLC7A6
   Evidence: PMID 14770309, 14770310
   MetaNetX MNXR105708

1150. MAR05074
   tyrosine [cytosol] => tyrosine [extracellular]
   Genes: (SLC7A8 and SLC3A2) or SLC7A2 or SLC7A5 or SLC16A10 or SLC36A1 or SLC7A1 or SLC43A1 or SLC7A7 or SLC7A3 or SLC43A2
   Evidence: PMID 12930836, 16288981, 911815, 10049700, 10574970, 11389679, 11557028, 11564694, 12824232, 14574404
   MetaNetX MNXR105002 Closed in the default model.

1151. MAR05318
   Na+ [extracellular] + tyrosine [extracellular] => Na+ [cytosol] + tyrosine [cytosol]
   Genes: SLC6A19 or SLC6A14
   MetaNetX MNXR105004 Closed in the default model.

1152. MAR05533
   phenylalanine [cytosol] + tyrosine [extracellular] <=> phenylalanine [extracellular] + tyrosine [cytosol]
   Genes: SLC7A5 or ABCA1
   Evidence: PMID 14770309, 14770310
   MetaNetX MNXR104997

1153. MAR05536
   phenylalanine [cytosol] + proline [extracellular] <=> phenylalanine [extracellular] + proline [cytosol]
   Genes: SLC7A5 or ABCA1
   Evidence: PMID 14770309, 14770310
   MetaNetX MNXR105571

1154. MAR05538
   phenylalanine [cytosol] + valine [extracellular] <=> phenylalanine [extracellular] + valine [cytosol]
   Genes: SLC7A5 or ABCA1
   Evidence: PMID 14770309, 14770310
   MetaNetX MNXR105185

1155. MAR05539
   phenylalanine [cytosol] + threonine [extracellular] <=> phenylalanine [extracellular] + threonine [cytosol]
   Genes: SLC7A5 or ABCA1
   Evidence: PMID 14770309, 14770310
   MetaNetX MNXR104844

1156. MAR05680
   Na+ [extracellular] + phenylalanine [extracellular] + serine [cytosol] => Na+ [cytosol] + phenylalanine [cytosol] + serine [extracellular]
   Genes: SLC7A6
   Evidence: PMID 14770309, 14770310
   MetaNetX MNXR105692

1157. MAR05523
   phenylalanine [cytosol] + tryptophan [extracellular] => phenylalanine [extracellular] + tryptophan [cytosol]
   Genes: SLC7A5
   Evidence: PMID 14770309, 14770310
   MetaNetX MNXR105561 Closed in the default model.

1158. MAR05682
   Na+ [extracellular] + phenylalanine [extracellular] + tryptophan [cytosol] => Na+ [cytosol] + phenylalanine [cytosol] + tryptophan [extracellular]
   Genes: SLC7A6
   Evidence: PMID 14770309, 14770310
   MetaNetX MNXR105694

1159. MAR05637
   Na+ [extracellular] + phenylalanine [cytosol] + serine [extracellular] => Na+ [cytosol] + phenylalanine [extracellular] + serine [cytosol]
   Genes: SLC7A6 or SLC7A5
   Evidence: PMID 14770309, 14770310
   MetaNetX MNXR105652

1160. MAR05683
   Na+ [extracellular] + phenylalanine [extracellular] + tyrosine [cytosol] => Na+ [cytosol] + phenylalanine [cytosol] + tyrosine [extracellular]
   Genes: SLC7A6
   Evidence: PMID 14770309, 14770310
   MetaNetX MNXR105695

1161. MAR05667
   Na+ [extracellular] + phenylalanine [cytosol] + tryptophan [extracellular] => Na+ [cytosol] + phenylalanine [extracellular] + tryptophan [cytosol]
   Genes: SLC7A6 or SLC7A5
   Evidence: PMID 14770309, 14770310
   MetaNetX MNXR105679

1162. MAR05686
   Na+ [extracellular] + phenylalanine [extracellular] + proline [cytosol] => Na+ [cytosol] + phenylalanine [cytosol] + proline [extracellular]
   Genes: SLC7A6
   Evidence: PMID 14770309, 14770310
   MetaNetX MNXR105698

1163. MAR05698
   Na+ [extracellular] + phenylalanine [cytosol] + tyrosine [extracellular] => Na+ [cytosol] + phenylalanine [extracellular] + tyrosine [cytosol]
   Genes: SLC7A6
   Evidence: PMID 14770309, 14770310
   MetaNetX MNXR105710

1164. MAR05688
   Na+ [extracellular] + phenylalanine [extracellular] + valine [cytosol] => Na+ [cytosol] + phenylalanine [cytosol] + valine [extracellular]
   Genes: SLC7A6
   Evidence: PMID 14770309, 14770310
   MetaNetX MNXR105700

1165. MAR05743
   Na+ [extracellular] + phenylalanine [cytosol] + proline [extracellular] => Na+ [cytosol] + phenylalanine [extracellular] + proline [cytosol]
   Genes: SLC7A6
   Evidence: PMID 14770309, 14770310
   MetaNetX MNXR105750

1166. MAR05689
   Na+ [extracellular] + phenylalanine [extracellular] + threonine [cytosol] => Na+ [cytosol] + phenylalanine [cytosol] + threonine [extracellular]
   Genes: SLC7A6
   Evidence: PMID 14770309, 14770310
   MetaNetX MNXR105701

1167. MAR05773
   Na+ [extracellular] + phenylalanine [cytosol] + valine [extracellular] => Na+ [cytosol] + phenylalanine [extracellular] + valine [cytosol]
   Genes: SLC7A6
   Evidence: PMID 14770309, 14770310
   MetaNetX MNXR105775

1168. Transport of L-Phenylalanine by Atb0 Transporter
   chloride [extracellular] + 2 Na+ [extracellular] + phenylalanine [extracellular] => chloride [cytosol] + 2 Na+ [cytosol] + phenylalanine [cytosol]
   Genes: SLC6A14
   Evidence: PMID 18195088
   MetaNetX MNXR102623 Closed in the default model.

1169. MAR05788
   Na+ [extracellular] + phenylalanine [cytosol] + threonine [extracellular] => Na+ [cytosol] + phenylalanine [extracellular] + threonine [cytosol]
   Genes: SLC7A6
   Evidence: PMID 14770309, 14770310
   MetaNetX MNXR105787

1170. Phenylalanine Transport by B0At3
   chloride [extracellular] + Na+ [extracellular] + phenylalanine [extracellular] => chloride [cytosol] + Na+ [cytosol] + phenylalanine [cytosol]
   Genes: CLTRN and SLC6A18 Closed in the default model.

1171. MAR05913
   lysine [extracellular] + phenylalanine [cytosol] => lysine [cytosol] + phenylalanine [extracellular]
   Genes: SLC7A9 and SLC7A6 and SLC3A1
   Evidence: PMID 14770309, 14770310
   MetaNetX MNXR105909 Closed in the default model.

1172. MAR05877
   lysine [cytosol] + Na+ [extracellular] + proline [extracellular] => lysine [extracellular] + Na+ [cytosol] + proline [cytosol]
   Genes: SLC7A6
   Evidence: PMID 14770309, 14770310
   MetaNetX MNXR105873

1173. MAR05914
   lysine [extracellular] + tyrosine [cytosol] => lysine [cytosol] + tyrosine [extracellular]
   Genes: SLC7A9 and SLC7A6 and SLC3A1
   Evidence: PMID 14770309, 14770310
   MetaNetX MNXR105910 Closed in the default model.

1174. MAR05887
   lysine [cytosol] + Na+ [extracellular] + valine [extracellular] => lysine [extracellular] + Na+ [cytosol] + valine [cytosol]
   Genes: SLC7A6
   Evidence: PMID 14770309, 14770310
   MetaNetX MNXR105883

1175. MAR05916
   leucine [cytosol] + lysine [extracellular] => leucine [extracellular] + lysine [cytosol]
   Genes: SLC7A9 and SLC7A6 and SLC3A1
   Evidence: PMID 14770309, 14770310
   MetaNetX MNXR105912 Closed in the default model.

1176. MAR05892
   lysine [cytosol] + Na+ [extracellular] + threonine [extracellular] => lysine [extracellular] + Na+ [cytosol] + threonine [cytosol]
   Genes: SLC7A6
   Evidence: PMID 14770309, 14770310
   MetaNetX MNXR105888

1177. MAR05917
   lysine [extracellular] + proline [cytosol] => lysine [cytosol] + proline [extracellular]
   Genes: SLC7A9 and SLC7A6 and SLC3A1
   Evidence: PMID 14770309, 14770310
   MetaNetX MNXR105913 Closed in the default model.

1178. MAR05902
   isoleucine [extracellular] + lysine [cytosol] + Na+ [extracellular] => isoleucine [cytosol] + lysine [extracellular] + Na+ [cytosol]
   Genes: SLC7A6
   Evidence: PMID 14770309, 14770310
   MetaNetX MNXR105898

1179. MAR05751
   isoleucine [cytosol] + Na+ [extracellular] + proline [extracellular] => isoleucine [extracellular] + Na+ [cytosol] + proline [cytosol]
   Genes: SLC7A6
   Evidence: PMID 14770309, 14770310
   MetaNetX MNXR105758

1180. MAR05904
   isoleucine [extracellular] + Na+ [extracellular] + ornithine [cytosol] => isoleucine [cytosol] + Na+ [cytosol] + ornithine [extracellular]
   Genes: SLC7A6
   Evidence: PMID 14770309, 14770310
   MetaNetX MNXR105900

1181. MAR05781
   isoleucine [cytosol] + Na+ [extracellular] + valine [extracellular] => isoleucine [extracellular] + Na+ [cytosol] + valine [cytosol]
   Genes: SLC7A6
   Evidence: PMID 14770309, 14770310
   MetaNetX MNXR105783

1182. MAR09594
   chloride [extracellular] + isoleucine [extracellular] + 2 Na+ [extracellular] => chloride [cytosol] + isoleucine [cytosol] + 2 Na+ [cytosol]
   Genes: SLC6A9 or SLC6A14 Closed in the default model.

1183. MAR05796
   isoleucine [cytosol] + Na+ [extracellular] + threonine [extracellular] => isoleucine [extracellular] + Na+ [cytosol] + threonine [cytosol]
   Genes: SLC7A6
   Evidence: PMID 14770309, 14770310
   MetaNetX MNXR105793

1184. Iso-Leucine Transport by B0At3
   chloride [extracellular] + isoleucine [extracellular] + Na+ [extracellular] => chloride [cytosol] + isoleucine [cytosol] + Na+ [cytosol]
   Genes: CLTRN and SLC6A18 Closed in the default model.

1185. MAR05922
   isoleucine [cytosol] + lysine [extracellular] => isoleucine [extracellular] + lysine [cytosol]
   Genes: SLC7A9 and SLC7A6 and SLC3A1
   Evidence: PMID 14770309, 14770310
   MetaNetX MNXR105918 Closed in the default model.

1186. MAR06302
   lysine [cytosol] + ornithine [mitochondria] + H+ [inner mitochondria] => H+ [mitochondria] + lysine [mitochondria] + ornithine [cytosol]
   Genes: SLC25A15 or SLC25A2
   Evidence: PMID 14598172
   MetaNetX MNXR106282

1187. MAR06301
   lysine [mitochondria] + ornithine [cytosol] + H+ [inner mitochondria] => H+ [mitochondria] + lysine [cytosol] + ornithine [mitochondria]
   Genes: SLC25A15 or SLC25A2
   Evidence: PMID 14598172
   MetaNetX MNXR106276 Closed in the default model.

1188. MAR08016
   lysine [cytosol] => lysine [peroxisome]
   MetaNetX MNXR101269

1189. MAR08918
   lysine [cytosol] <=> lysine [nucleus]
   MetaNetX MNXR101269

1190. MAR06321
   H+ [cytosol] + lysine [mitochondria] => H+ [mitochondria] + lysine [cytosol]
   Genes: SLC25A15 or SLC25A2
   Evidence: PMID 14598172, 8132483
   MetaNetX MNXR101267 Closed in the default model.

1191. MAR05879
   Na+ [extracellular] + ornithine [cytosol] + proline [extracellular] => Na+ [cytosol] + ornithine [extracellular] + proline [cytosol]
   Genes: SLC7A6
   Evidence: PMID 14770309, 14770310
   MetaNetX MNXR105875

1192. MAR05943
   methionine [cytosol] + ornithine [extracellular] => methionine [extracellular] + ornithine [cytosol]
   Genes: SLC7A9 and SLC7A6 and SLC3A1
   Evidence: PMID 14770309, 14770310
   MetaNetX MNXR105938 Closed in the default model.

1193. MAR05889
   Na+ [extracellular] + ornithine [cytosol] + valine [extracellular] => Na+ [cytosol] + ornithine [extracellular] + valine [cytosol]
   Genes: SLC7A6
   Evidence: PMID 14770309, 14770310
   MetaNetX MNXR105885

1194. MAR05944
   ornithine [extracellular] + tryptophan [cytosol] => ornithine [cytosol] + tryptophan [extracellular]
   Genes: SLC7A9 and SLC7A6 and SLC3A1
   Evidence: PMID 14770309, 14770310
   MetaNetX MNXR105939 Closed in the default model.

1195. MAR05894
   Na+ [extracellular] + ornithine [cytosol] + threonine [extracellular] => Na+ [cytosol] + ornithine [extracellular] + threonine [cytosol]
   Genes: SLC7A6
   Evidence: PMID 14770309, 14770310
   MetaNetX MNXR105890

1196. MAR05945
   ornithine [extracellular] + phenylalanine [cytosol] => ornithine [cytosol] + phenylalanine [extracellular]
   Genes: SLC7A9 and SLC7A6 and SLC3A1
   Evidence: PMID 14770309, 14770310
   MetaNetX MNXR105940 Closed in the default model.

1197. MAR05946
   ornithine [extracellular] + tyrosine [cytosol] => ornithine [cytosol] + tyrosine [extracellular]
   Genes: SLC7A9 and SLC7A6 and SLC3A1
   Evidence: PMID 14770309, 14770310
   MetaNetX MNXR105941 Closed in the default model.

1198. MAR05503
   serine [cytosol] + tyrosine [extracellular] => serine [extracellular] + tyrosine [cytosol]
   Genes: SLC7A5
   Evidence: PMID 14770309, 14770310
   MetaNetX MNXR105542 Closed in the default model.

1199. MAR05079
   serine [extracellular] => serine [cytosol]
   Genes: (SLC7A8 and SLC3A2) or SLC7A2 or SLC7A5 or SLC36A1 or SLC7A10 or SLC7A1 or SLC43A1 or SLC7A7 or SLC7A3 or SLC43A2
   Evidence: PMID 12930836, 16288981, 911815, 10049700, 10574970, 11389679, 11557028, 11564694, 12824232, 14574404
   MetaNetX MNXR104354 Closed in the default model.

1200. MAR05501
   serine [cytosol] + tryptophan [extracellular] => serine [extracellular] + tryptophan [cytosol]
   Genes: SLC7A5
   Evidence: PMID 14770309, 14770310
   MetaNetX MNXR105540 Closed in the default model.

1201. MAR05636
   Na+ [extracellular] + serine [extracellular] + tryptophan [cytosol] => Na+ [cytosol] + serine [cytosol] + tryptophan [extracellular]
   Genes: SLC7A6 or SLC7A5
   Evidence: PMID 14770309, 14770310
   MetaNetX MNXR105651

1202. MAR05508
   serine [cytosol] + valine [extracellular] => serine [extracellular] + valine [cytosol]
   Genes: SLC7A5
   Evidence: PMID 14770309, 14770310
   MetaNetX MNXR105547 Closed in the default model.

1203. MAR05638
   Na+ [extracellular] + serine [extracellular] + tyrosine [cytosol] => Na+ [cytosol] + serine [cytosol] + tyrosine [extracellular]
   Genes: SLC7A6 or SLC7A5
   Evidence: PMID 14770309, 14770310
   MetaNetX MNXR105653

1204. MAR05509
   serine [cytosol] + threonine [extracellular] => serine [extracellular] + threonine [cytosol]
   Genes: SLC7A5
   Evidence: PMID 14770309, 14770310
   MetaNetX MNXR105548 Closed in the default model.

1205. MAR05641
   Na+ [extracellular] + proline [cytosol] + serine [extracellular] => Na+ [cytosol] + proline [extracellular] + serine [cytosol]
   Genes: SLC7A6 or SLC7A5
   Evidence: PMID 14770309, 14770310
   MetaNetX MNXR105655

1206. MAR05527
   proline [cytosol] + tryptophan [extracellular] <=> proline [extracellular] + tryptophan [cytosol]
   Genes: SLC7A5 or ABCA1
   Evidence: PMID 14770309, 14770310
   MetaNetX MNXR105565

1207. MAR05740
   Na+ [extracellular] + proline [extracellular] + serine [cytosol] => Na+ [cytosol] + proline [cytosol] + serine [extracellular]
   Genes: SLC7A6
   Evidence: PMID 14770309, 14770310
   MetaNetX MNXR105747

1208. MAR05544
   proline [cytosol] + tyrosine [extracellular] => proline [extracellular] + tyrosine [cytosol]
   Genes: SLC7A5
   Evidence: PMID 14770309, 14770310
   MetaNetX MNXR105575 Closed in the default model.

1209. MAR05741
   methionine [cytosol] + Na+ [extracellular] + proline [extracellular] => methionine [extracellular] + Na+ [cytosol] + proline [cytosol]
   Genes: SLC7A6
   Evidence: PMID 14770309, 14770310
   MetaNetX MNXR105748

1210. MAR05564
   proline [cytosol] + valine [extracellular] => proline [extracellular] + valine [cytosol]
   Genes: SLC7A5
   Evidence: PMID 14770309, 14770310
   MetaNetX MNXR105593 Closed in the default model.

1211. MAR05742
   Na+ [extracellular] + proline [extracellular] + tryptophan [cytosol] => Na+ [cytosol] + proline [cytosol] + tryptophan [extracellular]
   Genes: SLC7A6
   Evidence: PMID 14770309, 14770310
   MetaNetX MNXR105749

1212. MAR05565
   proline [cytosol] + threonine [extracellular] => proline [extracellular] + threonine [cytosol]
   Genes: SLC7A5
   Evidence: PMID 14770309, 14770310
   MetaNetX MNXR105594 Closed in the default model.

1213. MAR05744
   Na+ [extracellular] + proline [extracellular] + tyrosine [cytosol] => Na+ [cytosol] + proline [cytosol] + tyrosine [extracellular]
   Genes: SLC7A6
   Evidence: PMID 14770309, 14770310
   MetaNetX MNXR105751

1214. MAR05671
   Na+ [extracellular] + proline [cytosol] + tryptophan [extracellular] => Na+ [cytosol] + proline [extracellular] + tryptophan [cytosol]
   Genes: SLC7A6 or SLC7A5
   Evidence: PMID 14770309, 14770310
   MetaNetX MNXR105683

1215. MAR05748
   Na+ [extracellular] + proline [extracellular] + valine [cytosol] => Na+ [cytosol] + proline [cytosol] + valine [extracellular]
   Genes: SLC7A6
   Evidence: PMID 14770309, 14770310
   MetaNetX MNXR105755

1216. MAR05701
   Na+ [extracellular] + proline [cytosol] + tyrosine [extracellular] => Na+ [cytosol] + proline [extracellular] + tyrosine [cytosol]
   Genes: SLC7A6
   Evidence: PMID 14770309, 14770310
   MetaNetX MNXR105713

1217. MAR05749
   Na+ [extracellular] + proline [extracellular] + threonine [cytosol] => Na+ [cytosol] + proline [cytosol] + threonine [extracellular]
   Genes: SLC7A6
   Evidence: PMID 14770309, 14770310
   MetaNetX MNXR105756

1218. MAR05777
   Na+ [extracellular] + proline [cytosol] + valine [extracellular] => Na+ [cytosol] + proline [extracellular] + valine [cytosol]
   Genes: SLC7A6
   Evidence: PMID 14770309, 14770310
   MetaNetX MNXR105779

1219. MAR05750
   homoserine [cytosol] + Na+ [extracellular] + proline [extracellular] => homoserine [extracellular] + Na+ [cytosol] + proline [cytosol]
   Genes: SLC7A6
   Evidence: PMID 14770309, 14770310
   MetaNetX MNXR105757

1220. MAR06379
   homoserine [extracellular] + Na+ [extracellular] => homoserine [cytosol] + Na+ [cytosol]
   Genes: SLC7A2 or SLC7A1 or SLC7A3
   Evidence: PMID 12845534, 10823827, 11452978, 15632147
   MetaNetX MNXR100677 Closed in the default model.

1221. MAR05780
   homoserine [cytosol] + Na+ [extracellular] + valine [extracellular] => homoserine [extracellular] + Na+ [cytosol] + valine [cytosol]
   Genes: SLC7A6
   Evidence: PMID 14770309, 14770310
   MetaNetX MNXR105782

1222. MAR06383
   H+ [cytosol] + homoserine [extracellular] + Na+ [extracellular] => H+ [extracellular] + homoserine [cytosol] + Na+ [cytosol]
   Genes: SLC7A2 or SLC7A1 or SLC7A3
   Evidence: PMID 12845534
   MetaNetX MNXR100677 Closed in the default model.

1223. MAR05795
   homoserine [cytosol] + Na+ [extracellular] + threonine [extracellular] => homoserine [extracellular] + Na+ [cytosol] + threonine [cytosol]
   Genes: SLC7A6
   Evidence: PMID 14770309, 14770310
   MetaNetX MNXR105792

1224. MAR05530
   threonine [cytosol] + tryptophan [extracellular] <=> threonine [extracellular] + tryptophan [cytosol]
   Genes: SLC7A5 or ABCA1
   Evidence: PMID 14770309, 14770310
   MetaNetX MNXR105568

1225. MAR05091
   threonine [extracellular] => threonine [cytosol]
   Genes: (SLC7A8 and SLC3A2) or SLC7A2 or SLC7A5 or SLC36A1 or SLC7A10 or SLC7A1 or SLC43A1 or SLC7A7 or SLC7A3 or SLC43A2
   Evidence: PMID 12930836, 16288981, 911815, 10049700, 10574970, 11389679, 11557028, 11564694, 12824232, 14574404
   MetaNetX MNXR104852 Closed in the default model.

1226. MAR05547
   threonine [cytosol] + tyrosine [extracellular] <=> threonine [extracellular] + tyrosine [cytosol]
   Genes: SLC7A5 or SLC4A5
   Evidence: PMID 14770309, 14770310
   MetaNetX MNXR105578

1227. MAR05326
   Na+ [extracellular] + threonine [extracellular] => Na+ [cytosol] + threonine [cytosol]
   Genes: SLC6A15 or SLC38A1 or SLC38A2 or SLC38A4 or SLC6A14
   Evidence: PMID 12845534, 10823827, 11452978, 15632147
   MetaNetX MNXR104842 Closed in the default model.

1228. MAR05572
   threonine [cytosol] + valine [extracellular] => threonine [extracellular] + valine [cytosol]
   Genes: SLC7A5
   Evidence: PMID 14770309, 14770310
   MetaNetX MNXR105601 Closed in the default model.

1229. MAR05785
   Na+ [extracellular] + serine [cytosol] + threonine [extracellular] => Na+ [cytosol] + serine [extracellular] + threonine [cytosol]
   Genes: SLC7A6 or SLC1A5 or SLC1A4
   Evidence: PMID 14770309, 14770310
   MetaNetX MNXR104847

1230. MAR05643
   Na+ [extracellular] + serine [extracellular] + valine [cytosol] => Na+ [cytosol] + serine [cytosol] + valine [extracellular]
   Genes: SLC7A6 or SLC7A5
   Evidence: PMID 14770309, 14770310
   MetaNetX MNXR105656

1231. MAR05665
   Na+ [extracellular] + serine [cytosol] + tryptophan [extracellular] => Na+ [cytosol] + serine [extracellular] + tryptophan [cytosol]
   Genes: SLC7A6 or SLC7A5
   Evidence: PMID 14770309, 14770310
   MetaNetX MNXR105677

1232. MAR05644
   Na+ [extracellular] + serine [extracellular] + threonine [cytosol] => Na+ [cytosol] + serine [cytosol] + threonine [extracellular]
   Genes: SLC7A6 or SLC1A5 or SLC1A4
   Evidence: PMID 14770309, 14770310
   MetaNetX MNXR104349

1233. MAR05695
   Na+ [extracellular] + serine [cytosol] + tyrosine [extracellular] => Na+ [cytosol] + serine [extracellular] + tyrosine [cytosol]
   Genes: SLC7A6
   Evidence: PMID 14770309, 14770310
   MetaNetX MNXR105707

1234. MAR06374
   H+ [extracellular] + serine [extracellular] => H+ [cytosol] + serine [cytosol]
   Genes: SLC36A1 or SLC36A4 or SLC36A3 or SLC36A2
   Evidence: PMID 12748860
   MetaNetX MNXR104352

1235. MAR05770
   Na+ [extracellular] + serine [cytosol] + valine [extracellular] => Na+ [cytosol] + serine [extracellular] + valine [cytosol]
   Genes: SLC7A6
   Evidence: PMID 14770309, 14770310
   MetaNetX MNXR105772

1236. MAR06375
   Na+ [extracellular] + serine [extracellular] => Na+ [cytosol] + serine [cytosol]
   Genes: SLC6A15 or SLC38A1 or SLC38A2 or SLC38A4 or SLC6A19 or SLC6A14
   Evidence: PMID 12845534, 10823827, 11452978, 15632147
   MetaNetX MNXR104346 Closed in the default model.

1237. MAR08687
   cystine [extracellular] + serine [cytosol] => cystine [cytosol] + serine [extracellular]
   Genes: SLC7A9 and SLC7A6 and SLC3A1
   MetaNetX MNXR97039 Closed in the default model.

1238. MAR06381
   H+ [cytosol] + Na+ [extracellular] + serine [extracellular] => H+ [extracellular] + Na+ [cytosol] + serine [cytosol]
   Genes: SLC38A5 or SLC38A1 or SLC38A2 or SLC38A4 or SLC6A14
   Evidence: PMID 12845534
   MetaNetX MNXR104346 Closed in the default model.

Subsystem: Transport reactions